Prevotella_pallens_ATCC_700821 (opencobra/cobratoolbox): Glutamate metabolism
Organism: Prevotella pallens ATCC 700821
6 reactions and 6 genes.

- D-Glutamate <-> L-glutamate(1-) in the cytosol. glutamate racemase (EC 5.1.1.3), encoded by 997353.4.peg.86.
- ATP + L-glutamate(1-) + Ammonium -> ADP + L-glutamine + H+ + phosphate in the cytosol. Glutamine Synthetase (EC 6.3.1.2), encoded by 997353.4.peg.485.
- L-glutamine + H2O -> L-glutamate(1-) + Ammonium in the cytosol. glutaminase (EC 1.4.1.13, 1.4.7.1, 3.5.1.2), encoded by g.28900.CDS.2424.
- L-glutamate(1-) + H2O + NADP+ <-> 2-Oxoglutarate + H+ + NADPH + Ammonium in the cytosol. glutamate dehydrogenase (NADP) (EC 1.4.1.13, 1.4.1.3, 1.4.1.4), encoded by 997353.4.peg.1653.
- 2 L-glutamate(1-) + NADP+ <-> 2-Oxoglutarate + L-glutamine + H+ + NADPH in the cytosol. L-Glutamate:NADP+ oxidoreductase (transaminating), encoded by unknown gene and g.28900.CDS.1826.
- 2-Oxoglutarate + L-glutamine + H+ + NADPH -> 2 L-glutamate(1-) + NADP+ in the cytosol. glutamate synthase (NADPH) (EC 1.4.1.13), encoded by 997353.4.peg.1123.